Cofactor and Prosthetic Group Biosynthesis,  Pyrroloquinoline quinone biosynthesis in an organism or community that the file does not name
Subsystem of 12633 (SBRG/Pseudomonas_putida_GEMs), a genome-scale metabolic model of an organism or community that the file does not name. It holds 6 reactions and 5 genes.
The model file names no subsystems; reactions are grouped by the subsystem or pathway that their identifiers have in BiGG, VMH, KEGG or MetaCyc, so a group may be only a fragment of its pathway.

1. Peptide pqqA ligase glutamate tyrosine ligase
   Peptide pqqA from Pseudomonas putida MWTKPAYTDLRIGFEVTMYFANR → 2 H+ + Peptide pqqA from pseudomonas cycled  (cytosol)
   Genes: pqqA [PP_0380] and PP_0376

2. PqqF endopeptidase
   4 H2O + Peptide pqqA from pseudomonas cycled → 2 amino 4 5 2 amino 2 carboxylatoethyl 2 hydroxyphenylpentanedioate + Tripeptide derivated from pqq biosynthesis  (cytosol)
   Genes: PP_0381

3. Pyrroloquinolone quinone biosynthesis 3pqq
   2 amino 4 5 2 amino 2 carboxylatoethyl 2 hydroxyphenylpentanedioate ⇌ 2 amino 4 3 2 amino 2 carboxylatoethyl 6 oxocyclohexa 1 4 dien 1 ylpentanedioate  (cytosol)

4. pyrroloquinoline quinone biosynthesis 2pqq
   2 amino 4 3 2 amino 2 carboxylatoethyl 6 oxocyclohexa 1 4 dien 1 ylpentanedioate ⇌ 6 2 amino 2 carboxylatoethyl 1 2 3 4 tetrahydroquinoline 2 4 dicarboxylate + H2O  (cytosol)

5. pyrroloquinoline quinone biosynthesis 1pqq
   6 2 amino 2 carboxylatoethyl 1 2 3 4 tetrahydroquinoline 2 4 dicarboxylate + O2 ⇌ 6 2 amino 2 carboxylatoethyl 7 hydroxy 8 oxo 1 2 3 4 7 8 hexahydroquinoline 2 4 dicarboxylate  (cytosol)

6. pyrroloquinoline quinone synthase
   6 2 amino 2 carboxylatoethyl 7 hydroxy 8 oxo 1 2 3 4 7 8 hexahydroquinoline 2 4 dicarboxylate + 3 O2 ⇌ 2 Hydrogen peroxide + 2 H2O + Reduced pyrroloquinoline-quinone  (cytosol)
   Genes: PP_0378 or 12633_00412